Heme synthesis in Escherichia coli EC1736
Subsystem of AGORA2 Escherichia coli EC1736, a genome-scale metabolic model of Escherichia coli EC1736, version 2.01. It holds 9 reactions and 11 genes.

1. Ferrochelatase, Cytosol
   Fe2+ + Protoporphyrin => 2 H+ + Protoheme  (cytosol)
   Genes: ECEC1736_RS22485
   MetaNetX MNXR70157

2. Heme O synthase, EC 2.5.1.-
   Farnesyl diphosphate + H2O + Protoheme => Heme O + Diphosphate  (cytosol)
   Genes: ECEC1736_RS22710
   MetaNetX MNXR83103

3. glutamate-1-semialdehyde aminotransferase, EC 5.4.3.8
   L-Glutamate 1-semialdehyde <=> 5-Amino-4-oxopentanoate  (cytosol)
   Genes: ECEC1736_RS24165
   MetaNetX MNXR2422

4. Porphobilinogen Synthase, EC 4.2.1.24
   2 5-Amino-4-oxopentanoate => 2 H2O + H+ + Porphobilinogen  (cytosol)
   Genes: ECEC1736_RS22995
   Rhea 24067; KEGG R00036; MetaNetX MNXR103095

5. Hydroxymethylbilane Synthase, EC 2.5.1.61, 4.3.1.8
   H2O + 4 Porphobilinogen => Hydroxymethylbilane + 4 Ammonium  (cytosol)
   Genes: ECEC1736_RS03360
   Rhea 13188; KEGG R00084; MetaNetX MNXR100658

6. Uroporphyrinogen-Iii Synthase, EC 4.2.1.75
   Hydroxymethylbilane => H2O + Uroporphyrinogen III  (cytosol)
   Genes: (ECEC1736_RS03365 or WP_000026069.1) or (ECEC1736_RS23170 or WP_001275870.1)
   KEGG R03165; MetaNetX MNXR105139

7. Uroporphyrinogen Decarboxylase (Uroporphyrinogen Iii), EC 4.1.1.37
   4 H+ + Uroporphyrinogen III => 4 CO2 + Coproporphyrinogen III  (cytosol)
   Genes: ECEC1736_RS02420
   KEGG R03197; MetaNetX MNXR105140

8. Coproporphyrinogen Oxidase (O2 Required), EC 1.3.3.3
   Coproporphyrinogen III + 2 H+ + O2 => 2 CO2 + 2 H2O + Protoporphyrinogen IX  (cytosol)
   Genes: ECEC1736_RS10180
   Rhea 18260; KEGG R03220; MetaNetX MNXR96880

9. uroporphyrinogen decarboxylase (uroporphyrinogen I), EC 4.1.1.37
   UroporphyrinogenI + 4 H+ => 4 CO2 + Coproporphyrinogen I  (cytosol)
   Genes: ECEC1736_RS02420
   MetaNetX MNXR5289

Genes: ECEC1736_RS10180, ECEC1736_RS22485, ECEC1736_RS24165, ECEC1736_RS22710, ECEC1736_RS03360, ECEC1736_RS22995, ECEC1736_RS03365, WP_000026069.1, ECEC1736_RS23170, WP_001275870.1, ECEC1736_RS02420